Starch and sucrose metabolism in Paraclostridium bifermentans
Subsystem of 1490.0 (lanl/friendlyNets), a genome-scale metabolic model of Paraclostridium bifermentans. It holds 3 reactions and 5 genes.
The model file names no subsystems; reactions are grouped by the subsystem or pathway that their identifiers have in BiGG, VMH, KEGG or MetaCyc, so a group may be only a fragment of its pathway.

1. maltose glucohydrolase, EC 3.2.1.20
   H2O + Maltose => 2 D-Glucose  (cytosol)
   Genes: WP_150886337.1 or WP_150885987.1

2. Maltose:phosphate 1-beta-D-glucosyltransferase, EC 2.4.1.8
   Phosphate + Maltose <=> beta-D-Glucose 1-phosphate + D-Glucose  (cytosol)
   Genes: WP_229925280.1

3. ATP:alpha-D-glucose-1-phosphate adenylyltransferase, EC 2.7.7.27
   ATP + Glucose-1-phosphate => ADPglucose + PPi  (cytosol)
   Genes: WP_150886822.1 and WP_150886823.1